A KEGG organism pathway
Organism: Pseudomonas putida DLL-E4 (Prokaryotes > Bacteria > other Gammaproteobacteria > Pseudomonas)
Derived from the reference map by orthology, which does not show that the pathway is active here.

Reactions:
* 3,4-Dihydroxybenzoate => 3-Carboxy-cis,cis-muconate. 3,4-Dihydroxybenzoate + Oxygen <=> 3-Carboxy-cis,cis-muconate (R01631, EC 1.13.11.3). Catalysed by protocatechuate 3,4-dioxygenase, alpha subunit: DW66_4877; protocatechuate 3,4-dioxygenase, beta subunit: DW66_4878.
* Fluorene => Fluoren-9-ol. Fluorene + Oxygen + NADH + H+ <=> Fluoren-9-ol + NAD+ + H2O (R05422, EC 1.14.12.12, 1.14.12.-). Catalysed by naphthalene 1,2-dioxygenase ferredoxin component: DW66_2865.
* Fluorene => (+)-(3S,4R)-cis-3,4-Dihydroxy-3,4-dihydrofluorene. Fluorene + Oxygen + NADH + H+ <=> (+)-(3S,4R)-cis-3,4-Dihydroxy-3,4-dihydrofluorene + NAD+ (R05423, EC 1.14.12.12). Catalysed by naphthalene 1,2-dioxygenase ferredoxin component: DW66_2865.
* Anthracene => Anthracene-cis-1,2-dihydrodiol. Anthracene + Oxygen + NADH + H+ <=> Anthracene-cis-1,2-dihydrodiol + NAD+ (R07704, EC 1.14.12.12). Catalysed by naphthalene 1,2-dioxygenase ferredoxin component: DW66_2865.
* Benzo[a]pyrene => Benzo[a]pyrene-cis-9,10-dihydrodiol. Benzo[a]pyrene + Oxygen + NADH + H+ <=> Benzo[a]pyrene-cis-9,10-dihydrodiol + NAD+ (R09159, EC 1.14.12.12). Catalysed by naphthalene 1,2-dioxygenase ferredoxin component: DW66_2865.

Name of this pathway: Polycyclic aromatic hydrocarbon degradation - Pseudomonas putida DLL-E4
KEGG pathway ppud00624
Class: Metabolism > Xenobiotics biodegradation and metabolism
